Psychrobacter_sp_A19_bc63_testmultiplegenomes (TheMEMOLab/SalmonMicrobialGenomeAtlas_SMGA): Fructose and mannose metabolism
Organism: an organism or community that the file does not name
5 reactions and 7 genes.

- D-Fructose 1-phosphate ⇌ Dihydroxyacetone phosphate + D-Glyceraldehyde in the cytosol. D-Fructose 1-Phosphate D-Glyceraldehyde-3-Phosphate-Lyase (EC 4.1.2.13), encoded by Psychrobacter_sp._A19_bc63__testmultiplegenomes.RAST.CDS.1025.
- GTP + H+ + D-Mannose 1-phosphate → GDP-alpha-D-mannose(2-) + Diphosphate in the cytosol. mannose-1-phosphate guanylyltransferase (EC 2.7.7.13), encoded by Psychrobacter_sp._A19_bc63__testmultiplegenomes.RAST.CDS.3725 or Psychrobacter_sp._A19_bc63__testmultiplegenomes.RAST.CDS.3724 or Psychrobacter_sp._A19_bc63__testmultiplegenomes.RAST.CDS.1.
- GDP + H+ + D-Mannose 1-phosphate → GDP-alpha-D-mannose(2-) + phosphate in the cytosol. Mannose-1-Phosphate Guanylyltransferase (GDP) (EC 2.7.7.22), encoded by Psychrobacter_sp._A19_bc63__testmultiplegenomes.RAST.CDS.3726 or (Psychrobacter_sp._A19_bc63__testmultiplegenomes.RAST.CDS.3725 or Psychrobacter_sp._A19_bc63__testmultiplegenomes.RAST.CDS.1 or Psychrobacter_sp._A19_bc63__testmultiplegenomes.RAST.CDS.3724).
- D-Mannose 1-phosphate ⇌ D-Mannose 6-phosphate in the cytosol. Phosphomannomutase (EC 5.4.2.8), encoded by Psychrobacter_sp._A19_bc63__testmultiplegenomes.RAST.CDS.17 or Psychrobacter_sp._A19_bc63__testmultiplegenomes.RAST.CDS.684.
- D-Mannose 6-phosphate ⇌ D-Fructose 6-phosphate in the cytosol. Mannose-6-Phosphate Isomerase (EC 5.3.1.8), encoded by Psychrobacter_sp._A19_bc63__testmultiplegenomes.RAST.CDS.3724 or Psychrobacter_sp._A19_bc63__testmultiplegenomes.RAST.CDS.1 or Psychrobacter_sp._A19_bc63__testmultiplegenomes.RAST.CDS.3725.

Genes: Psychrobacter_sp._A19_bc63__testmultiplegenomes.RAST.CDS.1025, Psychrobacter_sp._A19_bc63__testmultiplegenomes.RAST.CDS.3725, Psychrobacter_sp._A19_bc63__testmultiplegenomes.RAST.CDS.3724, Psychrobacter_sp._A19_bc63__testmultiplegenomes.RAST.CDS.1, Psychrobacter_sp._A19_bc63__testmultiplegenomes.RAST.CDS.3726, Psychrobacter_sp._A19_bc63__testmultiplegenomes.RAST.CDS.17, Psychrobacter_sp._A19_bc63__testmultiplegenomes.RAST.CDS.684